One subsystem of BC01_08 (blhansen/GEM_method_review), a genome-scale metabolic model of an organism or community that the file does not name: 3 reactions and 7 genes.
The model file names no subsystems; reactions are grouped by the subsystem or pathway that their identifiers have in BiGG, VMH, KEGG or MetaCyc, so a group may be only a fragment of its pathway.

1. 3-Aminopropanoate:2-oxoglutarate aminotransferase (m), EC 2.6.1.19, 2.6.1.55
   2-oxoglutarate(2-) + beta-alanine <=> L-glutamate(1-) + 3-oxopropanoate  (mitochondrion)
   Genes: HGNC:23

2. Propenoyl-CoA hydrolase (m), EC 4.2.1.116, 4.2.1.17
   H2O + acryloyl-CoA(4-) => 3-hydroxypropanoyl-CoA(4-)  (mitochondrion)
   Genes: HGNC:3151 or HGNC:3247 or (HGNC:4801 and HGNC:4803) or HGNC:890

3. 3-hydroxyisobutyryl-CoA hydrolase beta-Alanine metabolism / Propanoate metabolism EC:3.1.2.4
   3-hydroxypropanoyl-CoA(4-) + H2O => 3-hydroxypropionate + coenzyme A(4-) + H+  (mitochondrion)
   Genes: HGNC:4908

Genes: HGNC:23, HGNC:3151, HGNC:3247, HGNC:4801, HGNC:4803, HGNC:890, HGNC:4908

Subsystem: beta-Alanine metabolism